Organism: Mus musculus
Category: Metabolic
Propagated by homology from PW027382

Description
A triglyceride (TG, triacylglycerol, TAG, or triacylglyceride) is an ester derived from glycerol and three fatty acids. Triglycerides are the main constituents of body fat in humans and other animals, as well as vegetable fat. They are also present in the blood to enable the bidirectional transference of adipose fat and blood glucose from the liver, and are a major component of human skin oils (Wikipedia). De novo biosynthesis of triglycerides is also known as the phosphatidic acid pathway, and it is mainly associated with the liver and adipose tissue. All membrane-localized enzymes are coloured dark green in the image. First, dihydroxyacetone phosphate (or glycerone phosphate) from glycolysis is used by the cytosolic enzyme glycerol-3-phosphate dehydrogenase [NAD(+)] to synthesize sn-glycerol 3-phosphate. Second, the mitochondrial outer membrane enzyme glycerol-3-phosphate acyltransferase esterifies an acyl-group to the sn-1 position of sn-glycerol 3-phosphate to form 1-acyl-sn-glycerol 3-phosphate (lysophosphatidic acid or LPA). The next three steps are localized to the endoplasmic reticulum membrane. The enzyme 1-acyl-sn-glycerol-3-phosphate acyltransferase converts LPA into phosphatidic acid (1,2-diacyl-sn-glycerol 3-phosphate) by esterifying an acyl-group to the sn-2 position of the glycerol backbone. Next, magnesium-dependent phosphatidate phosphatase catalyzes the conversion of phosphatidic acid into diacylglycerol. Last, the enzyme diacylglycerol O-acyltransferase synthesizes triacylglycerol from diacylglycerol and a fatty acyl-CoA.

Proteins
Diacylglycerol O-acyltransferase 1 (Dgat1, Q9Z2A7); Glycerol-3-phosphate acyltransferase 1, mitochondrial (Gpam, Q61586); Phosphatidate phosphatase LPIN1 (Lpin1, Q91ZP3); 1-acyl-sn-glycerol-3-phosphate acyltransferase beta (Agpat2, Q8K3K7); Glycerol-3-phosphate dehydrogenase [NAD(+)], cytoplasmic (Gpd1, P13707)

Metabolites
Coenzyme A; DG(22:0/17:0/0:0); Dihydroxyacetone phosphate; Docosanoyl-CoA; Glycerol 3-phosphate; Heptadecanoyl-CoA; Hydrogen Ion; LPA(22:0/0:0); NAD; NADH; PA(22:0/17:0); Palmityl-CoA; Phosphate; TG(22:0/17:0/16:0); Water

Reactions
1. NADH + Dihydroxyacetone phosphate + Hydrogen Ion => NAD + Glycerol 3-phosphate; catalysed by Glycerol-3-phosphate dehydrogenase [NAD(+)], cytoplasmic (Gpd1)
2. Docosanoyl-CoA + Glycerol 3-phosphate => Coenzyme A + LPA(22:0/0:0); catalysed by Glycerol-3-phosphate acyltransferase 1, mitochondrial (Gpam)
3. Transport: LPA(22:0/0:0) [Mitochondrial Outer Membrane] => LPA(22:0/0:0) [Endoplasmic Reticulum Membrane]
4. Heptadecanoyl-CoA + LPA(22:0/0:0) => Coenzyme A + PA(22:0/17:0); catalysed by 1-acyl-sn-glycerol-3-phosphate acyltransferase beta (Agpat2)
5. Water + PA(22:0/17:0) => Phosphate + DG(22:0/17:0/0:0); catalysed by Phosphatidate phosphatase LPIN1 (Lpin1)
6. Palmityl-CoA + DG(22:0/17:0/0:0) => Coenzyme A + TG(22:0/17:0/16:0); catalysed by Diacylglycerol O-acyltransferase 1 (Dgat1)

Linked pathways
Glycolysis via Dihydroxyacetone phosphate

References
PMID 8944226

Pathway: De Novo Triacylglycerol Biosynthesis TG(22:0/17:0/16:0) (SMP0101111, PW102151)